Porphyrin and chlorophyll metabolism in Escherichia coli K-12
Subsystem of Escherichia_coli_K12_SEED_model (yw595/SEED), a genome-scale metabolic model of Escherichia coli K-12. It holds 15 reactions and 14 genes.
The model file names no subsystems; reactions are grouped by the subsystem or pathway that their identifiers have in BiGG, VMH, KEGG or MetaCyc, so a group may be only a fragment of its pathway.

- Nicotinate ribonucleotide + Dimethylbenzimidazole → H+ + Niacin + alpha-Ribazole 5'-phosphate in the cytosol. Nicotinate-nucleotide:dimethylbenzimidazole (EC 2.4.2.21), encoded by peg.1965.
- H2O + alpha-Ribazole 5'-phosphate → Phosphate + H+ + alpha-Ribazole in the cytosol. alpha-ribazole 5-phosphate phosphatase (EC 3.1.3.73), encoded by peg.639.
- alpha-Ribazole + Adenosylcobinamide-GDP → GMP + Calomide in the cytosol. Adenosylcobalamin 5'-phosphate synthase (EC 2.7.8.26), encoded by peg.1966.
- ATP + Adenosyl cobinamide → ADP + H+ + Adenosyl cobinamide phosphate in the cytosol. Adenosyl cobinamide kinase (EC 2.7.1.156), encoded by peg.1967.
- GTP + H+ + Adenosyl cobinamide phosphate → PPi + Adenosylcobinamide-GDP in the cytosol. Adenosyl cobinamide phosphate guanyltransferase (EC 2.7.7.62), encoded by peg.1967.
- Protoporphyrin + Fe2+ → Heme + 2 H+ in the cytosol. Protoporphyrin ferro-lyase (EC 4.99.1.1), encoded by peg.471.
- H2O + Heme + Farnesyldiphosphate → PPi + hemeO in the cytosol. Heme O synthase (EC 2.5.1.-), encoded by peg.425.
- ATP + L-Glutamate + H+ + tRNA-Glu → PPi + AMP + L-Glutamyl-tRNA-Glu in the cytosol. L-Glutamate:tRNA(Glu) ligase (AMP-forming) (EC 6.1.1.24), encoded by peg.2371.
- NADPH + H+ + L-Glutamyl-tRNA-Glu → NADP + L-Glutamate1-semialdehyde + tRNA-Glu in the cytosol. L-glutamate-semialdehyde: NADP+ (EC 1.2.1.70), encoded by peg.1196.
- L-Glutamate1-semialdehyde → 5-Aminolevulinate in the cytosol. (S)-4-Amino-5-oxopentanoate 4,5-aminomutase (EC 5.4.3.8), encoded by peg.155.
- 2 5-Aminolevulinate → 2 H2O + H+ + Porphobilinogen in the cytosol. 5-Aminolevulinate hydro-lyase(adding 5-aminolevulinate and (EC 4.2.1.24), encoded by peg.366.
- H2O + 4 Porphobilinogen → 4 NH3 + Hydroxymethylbilane in the cytosol. Porphobilinogen ammonia-lyase (polymerizing) (EC 4.3.1.8), encoded by peg.3730.
- Hydroxymethylbilane → H2O + UroporphyrinogenIII in the cytosol. Hydroxymethylbilane hydro-lyase(cyclizing) (EC 4.2.1.75), encoded by peg.3729.
- 4 H+ + UroporphyrinogenIII → 4 CO2 + CoproporphyrinogenIII in the cytosol. Uroporphyrinogen-III carboxy-lyase (EC 4.1.1.37), encoded by peg.3910.
- O2 + 2 H+ + CoproporphyrinogenIII → 2 H2O + 2 CO2 + ProtoporphyrinogenIX in the cytosol. Coproporphyrinogen:oxygen oxidoreductase(decarboxylating) (EC 1.3.3.3), encoded by peg.2404.